D-Glutamine and D-glutamate metabolism in Lacticaseibacillus rhamnosus
Subsystem of Lactobacillus_rhamnosus (ChildrenGutMicrobialGEMs), a genome-scale metabolic model of Lacticaseibacillus rhamnosus. It holds 3 reactions.

1. L-Glutamate racemase, EC 5.1.1.3
   L-Glutamate ⇌ D-Glutamate  (cyrosol)

2. UDP-N-acetylmuramoyl-L-alanine:D-glutamate ligase(ADP-forming), EC 6.3.2.9
   ATP + D-Glutamate + UDP-N-acetylmuramoyl-L-alanine → H+ + ADP + Phosphate + UDP-N-acetylmuramoyl-L-alanyl-D-glutamate  (cyrosol)

3. UDP-N-acetylmuramate:L-alanine ligase (ADP-forming), EC 6.3.2.8
   ATP + L-Alanine + UDP-MurNAc → H+ + ADP + Phosphate + UDP-N-acetylmuramoyl-L-alanine  (cyrosol)